One subsystem of SRR9206459.asm1 (Gibbons-Lab/2021_microbiome_course_data), a genome-scale metabolic model of an organism or community that the file does not name: 3 reactions and 2 genes.
The model file names no subsystems; reactions are grouped by the subsystem or pathway that their identifiers have in BiGG, VMH, KEGG or MetaCyc, so a group may be only a fragment of its pathway.

reaction | equation | compartment | EC | gene rule | PMID
Acetolactate synthase (step 2) | 2-(alpha-Hydroxyethyl)thiamine diphosphate + Pyruvate → (S)-2-Acetolactate + Thiamine diphosphate | cytosol | - | k141_32_32 | -
Ketol-acid reductoisomerase | (S)-2-Aceto-2-hydroxybutanoate → (R)-3-Hydroxy-3-methyl-2-oxopentanoate | cytosol | - | k141_32_34 | -
Ketol-acid reductoisomerase, (R)-2,3-Dihydroxy-3-methylpentanoate forming | (R)-3-Hydroxy-3-methyl-2-oxopentanoate + H+ + NADPH → (R)-2,3-Dihydroxy-3-methylpentanoate + NADP+ | cytosol | - | k141_32_34 | -

Subsystem: Amino acid metabolism: Valine, Leucine and Isoleucine biosynthesis